Sphingolipid metabolism in Latilactobacillus sakei
Subsystem of Lactobacillus sakei strain MFPB16A1401 (Tjmoutinho/Lactobacillus), a genome-scale metabolic model of Latilactobacillus sakei. It holds 3 reactions and 2 genes.
The model file names no subsystems; reactions are grouped by the subsystem or pathway that their identifiers have in BiGG, VMH, KEGG or MetaCyc, so a group may be only a fragment of its pathway.

1. beta-D-Galactosyl-1,4-beta-D-glucosylceramide galactohydrolase (rxn11567_c), EC 3.2.1.23
   H2O + LacCer <=> Galactose + Glucocerebroside  (cytosol)
   Genes: 1599__SBML_DOTFSBML_DOT__peg_._165

2. beta-D-Galactosyl-1,4-beta-D-glucosylceramide galactohydrolase (rxn02409_c), EC 3.2.1.23
   H2O + LacCer <=> beta D-Galactose + Glucocerebroside  (cytosol)
   Genes: 1599__SBML_DOTFSBML_DOT__peg_._165

3. Acylneuraminyl hydrolase (rxn02821_c), EC 3.2.1.18
   Neu5Ac + Cerebroside <=> H2O + GM4  (cytosol)
   Genes: 1599__SBML_DOTFSBML_DOT__peg_._1259